# Cardiolipin Biosynthesis CL(22:5(4Z,7Z,10Z,13Z,16Z)/20:3(11Z,14Z,17Z)/16:0/20:3(11Z,14Z,17Z)) (SMP0334364)

Organism: Mus musculus
Category: Metabolite Pathway / Metabolic

## Summary
Cardiolipin (CL) is an important component of the inner mitochondrial membrane where it constitutes about 20% of the total lipid composition. It is essential for the optimal function of numerous enzymes that are involved in mitochondrial energy metabolism (Wikipedia). Cardiolipin biosynthesis occurs mainly in the mitochondria, but there also exists an alternative synthesis route for CDP-diacylglycerol that takes place in the endoplasmic reticulum. This second route may supplement this pathway. All membrane-localized enzymes are coloured dark green in the image. First, dihydroxyacetone phosphate (or glycerone phosphate) from glycolysis is used by the cytosolic enzyme glycerol-3-phosphate dehydrogenase [NAD(+)] to synthesize sn-glycerol 3-phosphate. Second, the mitochondrial outer membrane enzyme glycerol-3-phosphate acyltransferase esterifies an acyl-group to the sn-1 position of sn-glycerol 3-phosphate to form 1-acyl-sn-glycerol 3-phosphate (lysophosphatidic acid or LPA). Third, the enzyme 1-acyl-sn-glycerol-3-phosphate acyltransferase converts LPA into phosphatidic acid (PA or 1,2-diacyl-sn-glycerol 3-phosphate) by esterifying an acyl-group to the sn-2 position of the glycerol backbone. PA is then transferred to the inner mitochondrial membrane to continue cardiolipin synthesis. Fourth, magnesium-dependent phosphatidate cytidylyltransferase catalyzes the conversion of PA into CDP-diacylglycerol. Fifth, CDP-diacylglycerol--glycerol-3-phosphate 3-phosphatidyltransferase synthesizes phosphatidylglycerophosphate (PGP). Sixth, phosphatidylglycerophosphatase and protein-tyrosine phosphatase dephosphorylates PGP to form phosphatidylglycerol (PG). Last, cardiolipin synthase catalyzes the synthesis of cardiolipin by transferring a phosphatidyl group from a second CDP-diacylglycerol to PG. It requires a divalent metal cation cofactor.

## References
PMID 3027100, PMID 3755721, PMID 3015943, PMID 1721057, PMID 16682971, PMID 16141072